Marino_base (Unsaif/metabolic_modelling_advancements): Nucleotide Salvage Pathway
Organism: an organism or community that the file does not name
82 reactions and 61 genes.
The model file names no subsystems; reactions are grouped by the subsystem or pathway that their identifiers have in BiGG, VMH, KEGG or MetaCyc, so a group may be only a fragment of its pathway.

1. Adenylate kinase (ADK1), EC 2.7.4.3
   AMP + ATP <=> 2 ADP  (cytosol)
   Genes: WP_008176153.1

2. Adentylate kinase (GTP) (ADK3), EC 2.7.4.4
   AMP + GTP <=> ADP + GDP  (cytosol)
   Genes: WP_008176153.1

3. Adenylate cyclase (ADNCYC), EC 4.6.1.1
   ATP => CAMP + Diphosphate  (cytosol)
   Genes: WP_014575856.1 or WP_014576668.1 or WP_014576880.1

4. 3',5'-cyclic-nucleotide phosphodiesterase (PDE1), EC 3.1.4.53
   CAMP + H2O => AMP + H+  (cytosol)
   Genes: WP_014576013.1 or WP_014578820.1 or WP_014579326.1

5. ADPribose diphosphatase (ADPRDP), EC 3.6.1.13
   ADPribose + H2O => AMP + 2 H+ + Alpha-D-Ribose 5-phosphate  (cytosol)
   Genes: WP_014576012.1

6. Ap4A synthetase (AP4AS), EC 2.7.7
   2 ATP + H+ => P1,P4-Bis(5'-adenosyl) tetraphosphate + Diphosphate  (cytosol)
   Genes: WP_014576273.1

7. Ap4A hydrolase (AP4AH), EC 3.6.1.41
   P1,P4-Bis(5'-adenosyl) tetraphosphate + H2O => 2 ADP + 2 H+  (cytosol)
   Genes: WP_014578477.1 or WP_049784464.1

8. ATP amine hydrolysis (spontaneous) (ATPHs), EC 3.5.4.18
   ATP + H+ + H2O => ITP + Ammonium  (cytosol)
   Genes: none (spontaneous)

9. Adentylate kinase (ITP) (ADK4)
   AMP + ITP <=> ADP + IDP  (cytosol)
   Genes: WP_008176153.1

10. Nucleoside-triphosphatase (ITP) (NTP10), EC 3.6.1.5
   H2O + ITP => H+ + IDP + Phosphate  (cytosol)
   Genes: WP_014577800.1

11. Nucleoside triphosphate pyrophosphorylase (itp) (NTPP9), EC 3.6.1.8
   H2O + ITP => H+ + IMP + Diphosphate  (cytosol)
   Genes: WP_014575885.1

12. 5'-nucleotidase (IMP) (NTD11), EC 3.1.3.5
   H2O + IMP => Inosine + Phosphate  (cytosol)
   Genes: WP_008172880.1

13. Insosine kinase (INSK), EC 2.7.1.73
   ATP + Inosine => ADP + H+ + IMP  (cytosol)

14. Cytosine deaminase (CSND), EC 3.5.4.1
   Cytosine + H+ + H2O => Ammonium + Uracil  (cytosol)
   Genes: WP_014577399.1 or WP_041645481.1

15. Uracil phosphoribosyltransferase (UPPRT), EC 2.4.2.9
   5-Phospho-alpha-D-ribose 1-diphosphate + Uracil => Diphosphate + UMP  (cytosol)
   Genes: WP_008173081.1 or WP_008175647.1

16. 5'-nucleotidase (UMP) (NTD2), EC 3.1.3.5
   H2O + UMP => Phosphate + Uridine  (cytosol)
   Genes: WP_008172880.1

17. UMP kinase (UMPK), EC 2.7.4.4
   ATP + UMP <=> ADP + UDP  (cytosol)
   Genes: WP_008170379.1 or WP_014576793.1

18. Cytidylate kinase (CMP) (CYTK1), EC 2.7.4.25
   ATP + CMP <=> ADP + CDP  (cytosol)
   Genes: WP_014576793.1

19. Nucleoside-diphosphate kinase (ATP:CDP) (NDPK3), EC 2.7.4.6
   ATP + CDP <=> ADP + CTP  (cytosol)
   Genes: WP_008174325.1 or WP_008176153.1

20. Nucleoside-triphosphatase (CTP) (NTP5), EC 3.6.1.5
   CTP + H2O => CDP + H+ + Phosphate  (cytosol)
   Genes: WP_014577800.1

21. Ribonucleoside-diphosphate reductase (CDP) (RNDR3), EC 1.17.4.1
   CDP + Reduced thioredoxin => DCDP + H2O + Oxidized thioredoxin  (cytosol)
   Genes: WP_008169901.1 or WP_041646181.1 or (WP_014578797.1 and WP_014578798.1)

22. Cytidylate kinase (dCMP) (CYTK2), EC 2.7.4.25
   ATP + DCMP <=> ADP + DCDP  (cytosol)
   Genes: WP_014576793.1

23. Nucleoside-diphosphate kinase (ATP:dCDP) (NDPK7), EC 2.7.4.6
   ATP + DCDP <=> ADP + DCTP  (cytosol)
   Genes: WP_008174325.1 or WP_008176153.1

24. DCTP deaminase (DCTPD), EC 3.5.4.13
   DCTP + H+ + H2O => DUTP + Ammonium  (cytosol)
   Genes: WP_008172848.1

25. DUTP diphosphatase (DUTPDP), EC 3.6.1.23
   DUTP + H2O => DUMP + H+ + Diphosphate  (cytosol)
   Genes: WP_014578508.1

26. 5'-nucleotidase (dUMP) (NTD1), EC 3.1.3.89
   DUMP + H2O => Deoxyuridine + Phosphate  (cytosol)
   Genes: WP_008172880.1 or WP_014578986.1

27. Deoxyuridine kinase (ATP:Deoxyuridine) (DURIK1), EC 2.7.1.21
   ATP + Deoxyuridine => ADP + DUMP + H+  (cytosol)

28. Thymidylate synthase (TMDS), EC 2.1.1.45
   DUMP + 5,10-Methylenetetrahydrofolate => 7,8-Dihydrofolate + DTMP  (cytosol)
   Genes: WP_014576119.1 or WP_041646188.1

29. DTMP kinase (DTMPK), EC 2.7.4.9
   ATP + DTMP <=> ADP + DTDP  (cytosol)
   Genes: WP_014577539.1 or WP_041646001.1

30. Nucleoside-diphosphate kinase (ATP:dTDP) (NDPK4), EC 2.7.4.6
   ATP + DTDP <=> ADP + DTTP  (cytosol)
   Genes: WP_008174325.1 or WP_008176153.1

31. Nucleoside triphosphate pyrophosphorylase (dttp) (NTPP7), EC 3.6.1.19
   DTTP + H2O => DTMP + H+ + Diphosphate  (cytosol)
   Genes: WP_008176166.1

32. 5'-nucleotidase (dTMP) (NTD5), EC 3.1.3.89
   DTMP + H2O => Phosphate + Thymidine  (cytosol)
   Genes: WP_008172880.1 or WP_014578986.1

33. Thymidine kinase (ATP:thymidine) (TMDK1), EC 2.7.1.21
   ATP + Thymidine => ADP + DTMP + H+  (cytosol)

34. Nucleoside-diphosphate kinase (ATP:dUDP) (NDPK6), EC 2.7.4.6
   ATP + DUDP <=> ADP + DUTP  (cytosol)
   Genes: WP_008174325.1 or WP_008176153.1

35. Nucleoside triphosphate pyrophosphorylase (dctp) (NTPP3), EC 3.6.1.65
   DCTP + H2O => DCMP + H+ + Diphosphate  (cytosol)
   Genes: WP_008176166.1 or WP_014576113.1

36. 5'-nucleotidase (dCMP) (NTD3), EC 3.1.3.89
   DCMP + H2O => Deoxycytidine + Phosphate  (cytosol)
   Genes: WP_008172880.1 or WP_014578986.1

37. Nucleoside triphosphate pyrophosphorylase (ctp) (NTPP4), EC 3.6.1.8
   CTP + H2O => CMP + H+ + Diphosphate  (cytosol)
   Genes: WP_008176166.1 or WP_014576113.1

38. Diguanylate cyclase (DGUNC)
   2 GTP => 2 Diphosphate + Cyclic diguanosine monophosphate  (cytosol)
   Genes: WP_008176507.1 or WP_014575699.1 or WP_014575855.1 or WP_014576132.1 or WP_014576301.1 or WP_014576426.1 or WP_014576931.1 or WP_014578426.1 or WP_014578703.1 or WP_014578829.1 or WP_014578932.1 or WP_014579164.1 or WP_014579166.1 or WP_014579183.1 or WP_014579201.1 or WP_014579223.1

39. GTP amine hydrolysis (spontaneous) (GTPHs)
   GTP + H+ + H2O => Ammonium + XTP  (cytosol)
   Genes: none (spontaneous)

40. Nucleoside triphosphate pyrophosphorylase (xtp) (NTPP11), EC 3.6.1.66
   H2O + XTP => H+ + Diphosphate + Xanthosine 5'-phosphate  (cytosol)
   Genes: WP_014575885.1

41. 5'-nucleotidase (XMP) (NTD10), EC 3.1.3.5
   H2O + Xanthosine 5'-phosphate => Phosphate + Xanthosine  (cytosol)
   Genes: WP_008172880.1

42. Guanylate cyclase (GUACYC), EC 4.6.1.2
   GTP => 3',5'-Cyclic GMP + Diphosphate  (cytosol)
   Genes: WP_014576668.1 or WP_014576880.1

43. 3',5'-cyclic-nucleotide phosphodiesterase (PDE4), EC 3.1.4.35
   3',5'-Cyclic GMP + H2O => GMP + H+  (cytosol)
   Genes: WP_014576013.1 or WP_014579326.1

44. Guanylate kinase (GMP:ATP) (GK1), EC 2.7.4.8
   ATP + GMP <=> ADP + GDP  (cytosol)
   Genes: WP_014575899.1 or WP_041645030.1

45. 5'-nucleotidase (GMP) (NTD9), EC 3.1.3.5
   GMP + H2O => Guanosine + Phosphate  (cytosol)
   Genes: WP_008172880.1

46. Purine-nucleoside phosphorylase (Guanosine) (PUNP3), EC 2.4.2.15
   Guanosine + Phosphate <=> Guanine + Alpha-D-Ribose 1-phosphate  (cytosol)

47. Guanine deaminase (GUAD), EC 3.5.4.3
   Guanine + H+ + H2O => Ammonium + Xanthine  (cytosol)
   Genes: WP_014576857.1

48. Xanthine dehydrogenase (XAND), EC 1.17.1.4
   H2O + NAD+ + Xanthine => H+ + NADH + Urate  (cytosol)
   Genes: WP_014576700.1 or WP_014576953.1

49. Guanine phosphoribosyltransferase (GUAPRT), EC 2.4.2.8
   Guanine + 5-Phospho-alpha-D-ribose 1-diphosphate => GMP + Diphosphate  (cytosol)
   Genes: WP_014578534.1

50. Linear diguanylate phosphodiesterase (LDGUNPD)
   H2O + 5-Phosphoguanylyl(3->5)guanosine => 2 GMP + H+  (cytosol)

51. Nucleoside-diphosphate kinase (ATP:GDP) (NDPK1), EC 2.7.4.6
   ATP + GDP <=> ADP + GTP  (cytosol)
   Genes: WP_008174325.1 or WP_008176153.1

52. Nucleoside-diphosphate kinase (ATP:UDP) (NDPK2), EC 2.7.4.6
   ATP + UDP <=> ADP + UTP  (cytosol)
   Genes: WP_008174325.1 or WP_008176153.1

53. Nucleoside triphosphate pyrophosphorylase (utp) (NTPP8), EC 3.6.1.8
   H2O + UTP => H+ + Diphosphate + UMP  (cytosol)
   Genes: WP_008176166.1

54. Ribonucleoside-triphosphate reductase (UTP) (flavodoxin) (RNTR4c2)
   2 Flavodoxin reduced + 2 H+ + UTP => DUTP + 2 Flavodoxin semi oxidized + H2O  (cytosol)

55. Nicotinate-nucleotide adenylyltransferase (NNATr), EC 2.7.7.18
   ATP + H+ + Nicotinate D-ribonucleotide <=> Deamino-NAD+ + Diphosphate  (cytosol)
   Genes: WP_008171471.1 or WP_014576127.1

56. 5'-nucleotidase (CMP) (NTD4), EC 3.1.3.91
   CMP + H2O => Cytidine + Phosphate  (cytosol)
   Genes: WP_008172880.1

57. 5'-nucleotidase (AMP) (NTD7), EC 3.1.3.5
   AMP + H2O => Adenosine + Phosphate  (cytosol)
   Genes: WP_008172880.1

58. Adenosine kinase (ADNK1), EC 2.7.1.74
   Adenosine + ATP => ADP + AMP + H+  (cytosol)
   Genes: WP_008176153.1

59. Nucleoside-triphosphatase (GTP) (NTP3), EC 3.6.5.6
   GTP + H2O => GDP + H+ + Phosphate  (cytosol)
   Genes: WP_014577800.1

60. Nucleoside triphosphate pyrophosphorylase (gtp) (NTPP2), EC 3.6.1.8
   GTP + H2O => GMP + H+ + Diphosphate  (cytosol)
   Genes: WP_008176166.1 or WP_014576113.1

61. Nucleoside triphosphate pyrophosphorylase (atp) (NTPP6), EC 3.6.1.8
   ATP + H2O => AMP + H+ + Diphosphate  (cytosol)
   Genes: WP_008176166.1

62. Ribonucleoside-diphosphate reductase (ADP) (RNDR1), EC 1.17.4.1
   ADP + Reduced thioredoxin => DADP + H2O + Oxidized thioredoxin  (cytosol)
   Genes: WP_008169901.1 or WP_041646181.1 or (WP_014578797.1 and WP_014578798.1)

63. Deoxyadenylate kinase (DADK), EC 2.7.4.3
   ATP + DAMP <=> ADP + DADP  (cytosol)
   Genes: WP_008176153.1 or WP_014578234.1

64. Nucleoside-diphosphate kinase (ATP:dADP) (NDPK8), EC 2.7.4.6
   ATP + DADP <=> ADP + DATP  (cytosol)
   Genes: WP_008174325.1 or WP_008176153.1

65. DATP amine hydrolysis (spontaneous) (DATPHs)
   DATP + H+ + H2O => DITP + Ammonium  (cytosol)
   Genes: none (spontaneous)

66. Nucleoside triphosphate pyrophosphorylase (ditp) (NTPP10), EC 3.6.1.66
   DITP + H2O => DIMP + H+ + Diphosphate  (cytosol)
   Genes: WP_014575885.1

67. 5'-nucleotidase (dIMP) (NTD12)
   DIMP + H2O => Deoxyinosine + Phosphate  (cytosol)
   Genes: WP_008172880.1 or WP_014578986.1

68. Purine-nucleoside phosphorylase (Deoxyinosine) (PUNP6), EC 2.4.2.4
   Deoxyinosine + Phosphate <=> 2-Deoxy-D-ribose 1-phosphate + Hypoxanthine  (cytosol)

69. Purine-nucleoside phosphorylase (Deoxyadenosine) (PUNP2), EC 2.4.2.1
   Deoxyadenosine + Phosphate <=> 2-Deoxy-D-ribose 1-phosphate + Adenine  (cytosol)

70. Adenine deaminase (ADD), EC 3.5.4.2
   Adenine + H+ + H2O => Hypoxanthine + Ammonium  (cytosol)
   Genes: WP_014577468.1

71. Hypoxanthine dehydrogenase (HXAND), EC 1.17.1.4
   H2O + Hypoxanthine + NAD+ => H+ + NADH + Xanthine  (cytosol)
   Genes: WP_014576700.1 or WP_014576953.1

72. Hypoxanthine phosphoribosyltransferase (Hypoxanthine) (HXPRT), EC 2.4.2.8
   Hypoxanthine + 5-Phospho-alpha-D-ribose 1-diphosphate => IMP + Diphosphate  (cytosol)
   Genes: WP_014578534.1

73. Adenine phosphoribosyltransferase (ADPT), EC 2.4.2.8
   Adenine + 5-Phospho-alpha-D-ribose 1-diphosphate => AMP + Diphosphate  (cytosol)
   Genes: WP_008174054.1

74. Nucleoside triphosphate pyrophosphorylase (datp) (NTPP5), EC 3.6.1.19
   DATP + H2O => DAMP + H+ + Diphosphate  (cytosol)
   Genes: WP_008176166.1

75. 5'-nucleotidase (dAMP) (NTD6), EC 3.1.3.89
   DAMP + H2O => Deoxyadenosine + Phosphate  (cytosol)
   Genes: WP_008172880.1 or WP_014578986.1

76. Ribonucleoside-diphosphate reductase (GDP) (RNDR2), EC 1.17.4.1
   GDP + Reduced thioredoxin => DGDP + H2O + Oxidized thioredoxin  (cytosol)
   Genes: WP_008169901.1 or WP_041646181.1 or (WP_014578797.1 and WP_014578798.1)

77. Deoxyguanylate kinase (dGMP:ATP) (DGK1), EC 2.7.4.8
   ATP + DGMP <=> ADP + DGDP  (cytosol)
   Genes: WP_014575899.1 or WP_041645030.1

78. Nucleoside-diphosphate kinase (ATP:dGDP) (NDPK5), EC 2.7.4.6
   ATP + DGDP <=> ADP + DGTP  (cytosol)
   Genes: WP_008174325.1 or WP_008176153.1

79. Nucleoside triphosphate pyrophosphorylase (dgtp) (NTPP1), EC 3.6.1.19
   DGTP + H2O => DGMP + H+ + Diphosphate  (cytosol)
   Genes: WP_008176166.1 or WP_014576113.1

80. 5'-nucleotidase (dGMP) (NTD8), EC 3.1.3.89
   DGMP + H2O => Deoxyguanosine + Phosphate  (cytosol)
   Genes: WP_008172880.1 or WP_014578986.1

81. Ribonucleoside-diphosphate reductase (UDP) (RNDR4), EC 1.17.4.1
   Reduced thioredoxin + UDP => DUDP + H2O + Oxidized thioredoxin  (cytosol)
   Genes: WP_008169901.1 or WP_041646181.1 or (WP_014578797.1 and WP_014578798.1)

82. Ribonucleoside-triphosphate reductase (ATP) (flavodoxin) (RNTR1c2)
   ATP + 2 Flavodoxin reduced + 2 H+ => DATP + 2 Flavodoxin semi oxidized + H2O  (cytosol)

Genes: WP_014577468.1, WP_008176153.1, WP_014575856.1, WP_014576668.1, WP_014576880.1, WP_014576012.1, WP_008174054.1, WP_014578477.1, WP_049784464.1, WP_014576273.1, WP_014577399.1, WP_041645481.1, WP_014576793.1, WP_014578234.1, WP_008172848.1, WP_014575899.1, WP_041645030.1, WP_008176507.1, WP_014575699.1, WP_014575855.1, WP_014576132.1, WP_014576301.1, WP_014576426.1, WP_014576931.1, WP_014578426.1, WP_014578703.1, WP_014578829.1, WP_014578932.1, WP_014579164.1, WP_014579166.1, WP_014579183.1, WP_014579201.1, WP_014579223.1, WP_014577539.1, WP_041646001.1, WP_014578508.1, WP_014576857.1, WP_014578534.1, WP_014576700.1, WP_014576953.1, WP_008174325.1, WP_008171471.1, WP_014576127.1, WP_008172880.1, WP_014578986.1, WP_014577800.1, WP_008176166.1, WP_014576113.1, WP_014575885.1, WP_014576013.1, WP_014578820.1, WP_014579326.1, WP_008169901.1, WP_041646181.1, WP_014578797.1, WP_014578798.1, WP_014576119.1, WP_041646188.1, WP_008170379.1, WP_008173081.1, WP_008175647.1